butanol and isobutanol biosynthesis (engineered) in Turicimonas muris
Subsystem of YL45 (AGStecher/OMM12-Resource), a genome-scale metabolic model of Turicimonas muris. It holds 5 reactions and 4 genes.

1. pyruvate:thiamin diphosphate acetaldehydetransferase (decarboxylating), EC 2.2.1.6, 4.1.3.18
   H+ + Pyruvate + TPP => CO2 + 2-Hydroxyethyl-ThPP  (cytosol)
   Genes: QQQ97121_1 and QQQ97122_1

2. (2R,3S)-3-methylmalate:NAD+ oxidoreductase, EC 1.1.1.85
   NAD + D-erythro-3-Methylmalate => CO2 + NADH + 2-Oxobutyrate  (cytosol)
   Genes: QQQ96736_1

3. Glycerol:NAD+ oxidoreductase, EC 1.1.1.21, 1.1.1.139
   NAD + Glycerol <=> H+ + NADH + D-Glyceraldehyde  (cytosol)
   Genes: QQQ97131_1

4. 3-Isopropylmalate:NAD+ oxidoreductase, EC 1.1.1.85
   NAD + 3-Isopropylmalate <=> H+ + NADH + 2-isopropyl-3-oxosuccinate  (cytosol)
   Genes: QQQ96736_1

5. 3-isopropylmalate dehydrogenase, EC 1.1.1.85
   NAD + 3-Isopropylmalate => CO2 + NADH + 4MOP  (cytosol)
   Genes: QQQ96736_1